Path2Models BMID000000142657: Arginine and proline metabolism
Organism: Ehrlichia ruminantium (strain Welgevonden)
26 reactions and 12 genes.
The model assigns no subsystems; reactions are grouped by the KEGG pathway of their KEGG reaction, so a group may be only a fragment of its pathway. Arrows are two-way because the pipeline did not curate directions.

1. 2-(Nomega-L-arginino)succinate arginine-lyase (fumarate-forming) (MNXR782_i), EC 4.3.2.1
   L-argininium(1+) + fumarate(2-) <-> (N(omega)-L-arginino)succinate(1-)  (intracellular)
   Genes: ERWE_CDS_01820

2. L-Citrulline:L-aspartate ligase (AMP-forming) (MNXR783_i), EC 6.3.4.5
   H(+) + diphosphate(3-) + AMP + (N(omega)-L-arginino)succinate(1-) <-> L-citrulline zwitterion + ATP + L-aspartate(1-)  (intracellular)
   Genes: ERWE_CDS_03890

3. L-Glutamate:ammonia ligase (ADP-forming) (MNXR32767_i), EC 6.3.1.2
   H(+) + L-glutamine zwitterion + ADP + phosphate <-> NH4(+) + ATP + L-glutamate  (intracellular)
   Genes: ERWE_CDS_00520 or ERWE_CDS_01440

4. L-glutamate:NAD+ oxidoreductase (deaminating) (MNXR32818_i), EC 1.4.1.2, 1.4.1.3, 1.4.1.4
   H2O + NAD(+) + L-glutamate <-> H(+) + NADH(2-) + NH4(+) + 2-oxoglutarate  (intracellular)
   Genes: ERWE_CDS_03300 or ERWE_CDS_03560

5. N2-Acetyl-L-ornithine:2-oxoglutarate aminotransferase (MNXR30610_i), EC 2.6.1.11
   2-oxoglutarate + N(2)-acetyl-L-ornithine zwitterion <-> 2-acetamido-5-oxopentanoate + L-glutamate  (intracellular)
   Genes: ERWE_CDS_02130

6. N-acetyl-L-glutamate-5-semialdehyde:NADP+ 5-oxidoreductase (phosphrylating) (MNXR571_i), EC 1.2.1.38
   H(+) + N-acetyl-L-gamma-glutamyl phosphate(3-) + NADPH <-> 2-acetamido-5-oxopentanoate + NADP(+) + phosphate  (intracellular)
   Genes: ERWE_CDS_08280

7. (S)-1-pyrroline-5-carboxylate:NADP+ oxidoreductase (MNXR32829_i), EC 1.5.1.12
   2 H2O + (S)-1-pyrroline-5-carboxylate + NADP(+) <-> H(+) + NADPH + L-glutamate  (intracellular)
   Genes: ERWE_CDS_03970

8. (S)-1-pyrroline-5-carboxylate:NAD+ oxidoreductase (MNXR32068_i), EC 1.5.1.-, 1.5.1.12
   2 H2O + (S)-1-pyrroline-5-carboxylate + NAD(+) <-> H(+) + NADH(2-) + L-glutamate  (intracellular)
   Genes: ERWE_CDS_03970

9. acetyl-CoA:L-glutamate N-acetyltransferase (MNXR30582_i), EC 2.1.4.1, 2.3.1.1
   H(+) + CoA + N-acetyl-L-glutamate(2-) <-> acetyl-CoA(4-) + L-glutamate  (intracellular)
   Genes: ERWE_CDS_03920

10. N2-Acetyl-L-ornithine:L-glutamate N-acetyltransferase (MNXR33559_i), EC 2.3.1.35
   L-ornithinium(1+) + N-acetyl-L-glutamate(2-) <-> N(2)-acetyl-L-ornithine zwitterion + L-glutamate  (intracellular)
   Genes: ERWE_CDS_03920

11. N2-Acetyl-L-ornithine amidohydrolase (MNXR437_i), EC 3.5.1.14, 3.5.1.16
   H2O + N(2)-acetyl-L-ornithine zwitterion <-> L-ornithinium(1+) + acetate  (intracellular)
   Genes: ERWE_CDS_03920

12. L-erythro-4-hydroxyglutamate:2-oxoglutarate aminotransferase (MNXR59766_i), EC 2.6.1.1, 2.6.1.23
   2-oxoglutarate + 4-hydroxy-L-glutamate(1-) <-> L-glutamate + D-4-hydroxy-2-oxoglutarate  (intracellular)
   Genes: ERWE_CDS_03560

13. D-Aspartate:2-oxoglutarate aminotransferase (MNXR59767_i), EC 2.6.1.21
   4-hydroxy-L-glutamate(1-) + oxaloacetate <-> D-4-hydroxy-2-oxoglutarate + D-aspartate(1-)  (intracellular)
   Genes: ERWE_CDS_03560

14. L-Glutamate 5-semialdehyde:NAD+ oxidoreductase (MNXR32297_i), EC 1.5.1.12
   H2O + L-glutamic 5-semialdehyde zwitterion + NAD(+) <-> 2 H(+) + NADH(2-) + L-glutamate  (intracellular)
   Genes: ERWE_CDS_03970

15. L-Glutamine amidohydrolase (MNXR32746_i), EC 1.4.1.13, 1.4.7.1, 3.5.1.2, 3.5.1.38, 4.3.3.6, 6.3.5.4, 6.3.5.5
   H2O + L-glutamine zwitterion <-> NH4(+) + L-glutamate  (intracellular)
   Genes: ERWE_CDS_00520 or ERWE_CDS_01440

16. L-Glutamate:NADP+ oxidoreductase (deaminating) (MNXR33333_i), EC 1.4.1.13, 1.4.1.2, 1.4.1.3, 1.4.1.4
   H2O + NADP(+) + L-glutamate <-> H(+) + NH4(+) + 2-oxoglutarate + NADPH  (intracellular)
   Genes: ERWE_CDS_03300 or ERWE_CDS_03560

17. L-Proline:NAD+ 5-oxidoreductase (MNXR4062_i), EC 1.5.1.2, 1.5.99.8
   H(+) + H(+) + NADH(2-) + (S)-1-pyrroline-5-carboxylate <-> L-proline + NAD(+)  (intracellular)
   Genes: ERWE_CDS_09480 or ERWE_CDS_03970

18. trans-4-Hydroxy-L-proline:NAD+ 5-oxidoreductase (MNXR3011_i), EC 1.5.1.12, 1.5.1.2
   H(+) + H(+) + NADH(2-) + 1-pyrroline-3-hydroxy-5-carboxylate <-> NAD(+) + trans-4-hydroxy-L-proline zwitterion  (intracellular)
   Genes: ERWE_CDS_09480

19. trans-4-Hydroxy-L-proline:NADP+ 5-oxidoreductase (MNXR3012_i), EC 1.5.1.12, 1.5.1.2
   H(+) + H(+) + NADPH + 1-pyrroline-3-hydroxy-5-carboxylate <-> NADP(+) + trans-4-hydroxy-L-proline zwitterion  (intracellular)
   Genes: ERWE_CDS_09480

20. trans-4-Hydroxy-L-proline:(acceptor) oxidoreductase (MNXR59472_i), EC 1.5.-.-, 1.5.1.12, 1.5.99.8
   H(+) + FADH2 + 1-pyrroline-3-hydroxy-5-carboxylate <-> trans-4-hydroxy-L-proline zwitterion + FAD  (intracellular)
   Genes: ERWE_CDS_09480

21. L-Proline:NADP+ 5-oxidoreductase (MNXR55820_i), EC 1.5.1.2
   2 H(+) + (S)-1-pyrroline-5-carboxylate + NADPH <-> L-proline + NADP(+)  (intracellular)
   Genes: ERWE_CDS_09480 or ERWE_CDS_03970

22. L-1-Pyrroline-3-hydroxy-5-carboxylate:NADP+ oxidoreductase (MNXR26535_i), EC 1.5.1.12
   2 H2O + NADP(+) + 1-pyrroline-3-hydroxy-5-carboxylate <-> H(+) + 4-hydroxy-L-glutamate(1-) + NADPH  (intracellular)
   Genes: ERWE_CDS_03970

23. L-1-Pyrroline-3-hydroxy-5-carboxylate:NAD+ oxidoreductase (MNXR26532_i), EC 1.5.1.-, 1.5.1.12
   2 H2O + NAD(+) + 1-pyrroline-3-hydroxy-5-carboxylate <-> H(+) + NADH(2-) + 4-hydroxy-L-glutamate(1-)  (intracellular)
   Genes: ERWE_CDS_03970

24. L-erythro-4-Hydroxyglutamate:NAD+ oxidoreductase (MNXR54919_i), EC 1.5.1.12, 1.5.99.8
   H2O + L-4-hydroxyglutamate semialdehyde + NAD(+) <-> 2 H(+) + NADH(2-) + 4-hydroxy-L-glutamate(1-)  (intracellular)
   Genes: ERWE_CDS_03970

25. L-proline:(acceptor) oxidoreductase (MNXR56693_i), EC 1.5.99.8
   H(+) + AH2 + (S)-1-pyrroline-5-carboxylate <-> L-proline + an oxidized electron acceptor  (intracellular)
   Genes: ERWE_CDS_03970 or ERWE_CDS_09480

26. ATP:N-acetyl-L-glutamate 5-phosphotransferase (MNXR382_i), EC 2.7.2.8
   ATP + N-acetyl-L-glutamate(2-) <-> N-acetyl-L-gamma-glutamyl phosphate(3-) + ADP  (intracellular)
   Genes: ERWE_CDS_04700

Genes: ERWE_CDS_03890, ERWE_CDS_01820, ERWE_CDS_03300, ERWE_CDS_03560, ERWE_CDS_00520, ERWE_CDS_01440, ERWE_CDS_03970, ERWE_CDS_03920, ERWE_CDS_04700, ERWE_CDS_08280, ERWE_CDS_02130, ERWE_CDS_09480